One subsystem of AGORA2 Streptococcus agalactiae GB00202, a genome-scale metabolic model of Streptococcus agalactiae GB00202, version 2.01: 6 reactions and 7 genes.

1. 3-Ethylmalate glyoxylate-lyase (CoA-butanoylating)
   3-Ethylmalate + CoA + H+ <-> Butanoyl-CoA + glyoxylate + H2O  (cytosol)
   Genes: WP_000586353.1

2. Glyoxylate Oxidase
   glyoxylate + H2O + NAD+ -> 2 H+ + NADH + oxalate(2-)  (cytosol)
   Genes: WP_000323650.1

3. Glycolate dehydrogenase (NAD), EC 1.1.1.26
   glyoxylate + H+ + NADH -> glycolate + NAD+  (cytosol)
   Genes: (SAG0315_RS113840 and SAG0315_RS113840) or SAG0315_RS113840

4. Glycolate Dehydrogenase (NADP), EC 1.1.1.79
   glyoxylate + H+ + NADPH -> glycolate + NADP+  (cytosol)
   Genes: SAG0315_RS113840 and SAG0315_RS113840

5. Glycoaldehyde:CO2 ligase, EC 4.1.1.40
   CO2 + glycolaldehyde -> H+ + 3-hydroxypyruvate  (cytosol)
   Genes: SAG0315_RS119230 or QOR44_RS02390 [WP_000660666.1]

6. hydroxypyruvate isomerase, EC 5.3.1.22
   3-hydroxypyruvate <-> 2-Hydroxy-3-oxopropanoate  (cytosol)
   Genes: WP_000686152.1 or lacA [WP_000152527.1]

Subsystem: Glyoxylate and dicarboxylate metabolism